# Cardiolipin Biosynthesis CL(8:0/a-15:0/i-17:0/a-21:0) (SMP0590334)

Organism: Rattus norvegicus
Category: Metabolite Pathway / Metabolic
Propagated by homology from SMP0359358

## Summary
Cardiolipin (CL) is an important component of the inner mitochondrial membrane where it constitutes about 20% of the total lipid composition. It is essential for the optimal function of numerous enzymes that are involved in mitochondrial energy metabolism (Wikipedia). Cardiolipin biosynthesis occurs mainly in the mitochondria, but there also exists an alternative synthesis route for CDP-diacylglycerol that takes place in the endoplasmic reticulum. This second route may supplement this pathway. All membrane-localized enzymes are coloured dark green in the image. First, dihydroxyacetone phosphate (or glycerone phosphate) from glycolysis is used by the cytosolic enzyme glycerol-3-phosphate dehydrogenase [NAD(+)] to synthesize sn-glycerol 3-phosphate. Second, the mitochondrial outer membrane enzyme glycerol-3-phosphate acyltransferase esterifies an acyl-group to the sn-1 position of sn-glycerol 3-phosphate to form 1-acyl-sn-glycerol 3-phosphate (lysophosphatidic acid or LPA). Third, the enzyme 1-acyl-sn-glycerol-3-phosphate acyltransferase converts LPA into phosphatidic acid (PA or 1,2-diacyl-sn-glycerol 3-phosphate) by esterifying an acyl-group to the sn-2 position of the glycerol backbone. PA is then transferred to the inner mitochondrial membrane to continue cardiolipin synthesis. Fourth, magnesium-dependent phosphatidate cytidylyltransferase catalyzes the conversion of PA into CDP-diacylglycerol. Fifth, CDP-diacylglycerol--glycerol-3-phosphate 3-phosphatidyltransferase synthesizes phosphatidylglycerophosphate (PGP). Sixth, phosphatidylglycerophosphatase and protein-tyrosine phosphatase dephosphorylates PGP to form phosphatidylglycerol (PG). Last, cardiolipin synthase catalyzes the synthesis of cardiolipin by transferring a phosphatidyl group from a second CDP-diacylglycerol to PG. It requires a divalent metal cation cofactor.

## References
PMID 15057822, PMID 22673903, PMID 15489334, PMID 15632090